lane122s000537_shovill (franciscozorrilla/soil_auxo): Lysine biosynthesis
Organism: an organism or community that the file does not name
3 reactions and 1 gene.
The model file names no subsystems; reactions are grouped by the subsystem or pathway that their identifiers have in BiGG, VMH, KEGG or MetaCyc, so a group may be only a fragment of its pathway.

- Acetyl-CoA + H2O + 2,3,4,5-Tetrahydrodipicolinate <-> CoA + N-Acetyl-L-2-amino-6-oxopimelate in the cytosol. L-2,3,4,5-tetrahydrodipicolinate N2-acetyltransferase (EC 2.3.1.-, 2.3.1.89), no gene assigned.
- L-Glutamate + N-Acetyl-L-2-amino-6-oxopimelate <-> 2-Oxoglutarate + N6-Acetyl-LL-2,6-diaminoheptanedioate in the cytosol. E N-acetyl-L,L-diaminopimelate aminotransferase (EC 2.6.1.-), encoded by contig00004_263.
- H2O + N6-Acetyl-LL-2,6-diaminoheptanedioate <-> LL-2,6-Diaminoheptanedioate + Acetate in the cytosol. N-acetyl-L,L-diaminopimelate deacetylase (EC 3.5.1.47), no gene assigned.